Glycosylphosphatidylinositol (gpi)-anchor biosynthesis in Saccharomyces cerevisiae S288C
Subsystem of The Consensus Genome-Scale Metabolic Model of Yeast (hongzhonglu/digital_cell_course), a genome-scale metabolic model of Saccharomyces cerevisiae S288C. It holds 3 reactions and 4 genes.

- 6-(N-acetyl-alpha-D-glucosaminyl)-1-phosphatidyl-1D-myo-inositol + H2O ⇌ 6-(alpha-D-glucosaminyl)-1-phosphatidyl-1D-myo-inositol + acetate + H+ in the endoplasmic reticulum. GPI-anchor assembly, step 2 (EC 3.5.1.89), encoded by GPI12 [YMR281W]. PMID 10085243. alternative MetaNetX ID MNXR95258 (PR #220) | KEGG ID curated (PR #220)
- 6-O-{alpha-D-mannosyl-(1->6)-2-O-[(2-aminoethyl)phosphoryl]-alpha-D-mannosyl-(1->4)-alpha-D-glucosaminyl}-O-acyl-1-phosphatidyl-1D-myo-inositol + dolichyl D-mannosyl phosphate ⇌ 6-O-{alpha-D-mannosyl-(1->2)-alpha-D-mannosyl-(1->6)-2-O-[(2-aminoethyl)phosphoryl]-alpha-D-mannosyl-(1->4)-alpha-D-glucosaminyl}-O-acyl-1-phosphatidyl-1D-myo-inositol in the endoplasmic reticulum. GPI-anchor assembly, step 8 (EC 2.4.1.-), encoded by GPI10 [YGL142C]. PMID 11102867.
- 6-O-{alpha-D-mannosyl-(1->2)-alpha-D-mannosyl-(1->6)-2-O-[(2-aminoethyl)phosphoryl]-alpha-D-mannosyl-(1->4)-alpha-D-glucosaminyl}-O-acyl-1-phosphatidyl-1D-myo-inositol + phosphatidylethanolamine backbone ⇌ 6-[6-(2-aminoethylphosphoryl)-alpha-mannosyl-(1->6)-2-(2-aminoethylphosphoryl)-alpha-mannosyl-(1->6)-alpha-2-(2-aminoethylphosphoryl)mannosyl-(1->4)-alpha-glucosaminyl]-O-acyl-1-phosphatidyl-1D-myo-inositol + diglyceride backbone in the endoplasmic reticulum. GPI-anchor assembly, step 9 (EC 2.-.-.-), encoded by GPI11 [YDR302W] or GPI13 [YLL031C]. PMID 10793139.